glycolateanerobicNO3 (SBRG/MetPath): Anaplerotic Reactions
Organism: Escherichia coli str. K-12 substr. MG1655
8 reactions and 10 genes.

1. Isocitrate lyase (ICL), EC 4.1.3.1
   Isocitrate => Glyoxylate + Succinate  (cytosol)
   Genes: aceA

2. Malate synthase (MALS), EC 2.3.3.9
   Acetyl-CoA + Glyoxylate + H2O => CoA + H+ + L-Malate  (cytosol)
   Genes: aceB or glcB

3. Malic enzyme (NAD) (ME1), EC 1.1.1.38, 1.1.1.39
   L-Malate + NAD+ => CO2 + NADH + Pyruvate  (cytosol)
   Genes: maeA

4. Malic enzyme (NADP) (ME2), EC 1.1.1.40
   L-Malate + NADP+ => CO2 + NADPH + Pyruvate  (cytosol)
   Genes: maeB

5. Inorganic diphosphatase (PPA), EC 3.6.1.1
   H2O + Diphosphate => H+ + 2 Phosphate  (cytosol)
   Genes: umpG or ppa or ppx

6. Inorganic triphosphatase (PPA2), EC 3.6.1.25
   H2O + Inorganic triphosphate => H+ + Phosphate + Diphosphate  (cytosol)
   Genes: ppx or umpG

7. Phosphoenolpyruvate carboxylase (PPC), EC 4.1.1.31
   CO2 + H2O + Phosphoenolpyruvate => H+ + Oxaloacetate + Phosphate  (cytosol)
   Genes: ppc

8. Phosphoenolpyruvate carboxykinase (PPCK), EC 4.1.1.49
   ATP + Oxaloacetate => ADP + CO2 + Phosphoenolpyruvate  (cytosol)
   Genes: pck